Path2Models BMID000000140660: Glucosinolate biosynthesis
Organism: Arcobacter butzleri (strain RM4018)
3 reactions and 2 genes.
The model assigns no subsystems; reactions are grouped by the KEGG pathway of their KEGG reaction, so a group may be only a fragment of its pathway. Arrows are two-way because the pipeline did not curate directions.

reaction | equation | compartment | EC | gene rule | PMID
MNXR32586_i: L-Valine:2-oxoglutarate aminotransferase | 3-methyl-2-oxobutanoate + L-glutamate <-> L-valine zwitterion + 2-oxoglutarate | intracellular | 2.6.1.42, 2.6.1.6 | ABU_RS00595 or MetaCyc_GHWO_118_MONOMER | -
MNXR31743_i: L-Isoleucine:2-oxoglutarate aminotransferase | 2-oxoglutarate + L-isoleucine zwitterion <-> (S)-3-methyl-2-oxovalerate + L-glutamate | intracellular | 2.6.1.42, 2.6.1.67 | ABU_RS00595 or MetaCyc_GHWO_118_MONOMER | -
MNXR31792_i: L-Leucine:2-oxoglutarate aminotransferase | 4-methyl-2-oxopentanoate + L-glutamate <-> L-leucine zwitterion + 2-oxoglutarate | intracellular | 2.6.1.42, 2.6.1.6, 2.6.1.67 | ABU_RS00595 or MetaCyc_GHWO_118_MONOMER | -